Sulfur cycle - Glaesserella parasuis ZJ0906
KEGG pathway hpaz01320
Organism: Glaesserella parasuis ZJ0906 (Prokaryotes > Bacteria > other Gammaproteobacteria > Glaesserella)
Derived from the reference map by orthology, which does not show that the pathway is active here.
Class: Pathway map

[Reactions]
  Hydrogen sulfide => L-Cysteine. O-Acetyl-L-serine + Hydrogen sulfide <=> L-Cysteine + Acetate (R00897, EC 2.5.1.47). Catalysed by cysteine synthase: K756_08380.

[Modules complete in this genome]
  Cysteine biosynthesis, serine => cysteine (M00021)
